ATLASmodel_new (apachecolab/GEM-Generation-Pipeline): Reactions with no subsystem (part 31 of 453)
Organism: an organism or community that the file does not name
133845 reactions.

6820. R18495
   2 NADPH + Oxygen + H+ + Estra-1,3,5-(10)-trien-17-one-3-oxyacetic acid <=> H2O + 2 NADP+|NADP|Nicotinamideadenine dinucleotide phosphate|beta-Nicotinamideadenine dinucleotide phosphate|TPN|Triphosphopyridinenucleotide| + Glycolate + Estrone

6821. R18787
   2 NADPH + Oxygen + H+ + 2-Napthyloxyacetic acid <=> H2O + 2 NADP+|NADP|Nicotinamideadenine dinucleotide phosphate|beta-Nicotinamideadenine dinucleotide phosphate|TPN|Triphosphopyridinenucleotide| + Glycolate + 2-Naphthol

6822. R18986
   2 NADPH + Oxygen + H+ + Hydroxypyruvate <=> H2O + 2 NADP+|NADP|Nicotinamideadenine dinucleotide phosphate|beta-Nicotinamideadenine dinucleotide phosphate|TPN|Triphosphopyridinenucleotide| + Formate + Glycolate

6823. R19150
   2 NADPH + Oxygen + H+ + MCPA <=> H2O + 2 NADP+|NADP|Nicotinamideadenine dinucleotide phosphate|beta-Nicotinamideadenine dinucleotide phosphate|TPN|Triphosphopyridinenucleotide| + Glycolate + 4-Chloro-2-methylphenol

6824. R19159
   2 NADPH + Oxygen + H+ + Rifamycin B <=> H2O + 2 NADP+|NADP|Nicotinamideadenine dinucleotide phosphate|beta-Nicotinamideadenine dinucleotide phosphate|TPN|Triphosphopyridinenucleotide| + Glycolate + Rifamycin

6825. R19180
   2 NADPH + Oxygen + H+ + Phenoxyacetate <=> H2O + 2 NADP+|NADP|Nicotinamideadenine dinucleotide phosphate|beta-Nicotinamideadenine dinucleotide phosphate|TPN|Triphosphopyridinenucleotide| + Phenol + Glycolate

6826. R10784
   2 H2O + Phenyl acetate + Propylene <=> Hydrogen peroxide|H2O2|Oxydol| + Phenol + Pentan-2-one

6827. R10806
   2 H2O + Phenyl acetate + 4-Vinylguaiacol <=> Hydrogen peroxide|H2O2|Oxydol| + Phenol + Zingerone

6828. R6051
   NADH|DPNH|Reducednicotinamide adenine dinucleotide| + H+ + Dehydrozingerone <=> NAD+|NAD|Nicotinamideadenine dinucleotide|DPN|Diphosphopyridinenucleotide|Nadide| + Zingerone

6829. R6527
   NADPH + H+ + Dehydrozingerone <=> NADP+|NADP|Nicotinamideadenine dinucleotide phosphate|beta-Nicotinamideadenine dinucleotide phosphate|TPN|Triphosphopyridinenucleotide| + Zingerone

6830. R9529
   Oxygen + Zingerone <=> Hydrogen peroxide|H2O2|Oxydol| + Dehydrozingerone

6831. R11042
   Oxygen + Dehydrozingerone <=> Methylglyoxal + 4-Hydroxy-3-methoxy-benzaldehyde

6832. R11046
   Oxygen + cis,cis-2,4-Dihydroxy-5-methyl-6-oxo-2,4-hexadienoate <=> Methylglyoxal + 2-Hydroxyethylenedicarboxylate

6833. R11109
   Oxygen + 2-Hydroxyethylenedicarboxylate <=> Glyoxylate + Oxalate

6834. R5740
   H2O + Ubiquinone + Oxomalonate <=> CO2 + Oxalate + Ubiquinol

6835. R8628
   H2O + Oxygen + (-)-Ureidoglycolate <=> Hydrogen peroxide|H2O2|Oxydol| + Urea + Oxalate

6836. R8810
   H2O + Oxygen + Peptidylamidoglycolate <=> Hydrogen peroxide|H2O2|Oxydol| + Oxalate + Peptidyl amide

6837. R7128
   H2O + NAD+|NAD|Nicotinamideadenine dinucleotide|DPN|Diphosphopyridinenucleotide|Nadide| + Polypeptide <=> NADH|DPNH|Reducednicotinamide adenine dinucleotide| + H+ + 2-Oxo acid + Peptidyl amide

6838. R4428
   Oxygen + 2-Oxo acid + 3-(4-Hydroxyphenyl)pyruvate <=> 2 CO2 + Carboxylate + 4-Hydroxyphenylacetate

6839. R4471
   Oxygen + 2-Oxo acid + 4-Methylthio-2-oxobutanoic acid <=> 2 CO2 + Carboxylate + 3-(Methylthio)propanoate

6840. R4594
   Oxygen + 2 2-Oxo acid <=> 2 CO2 + 2 Carboxylate

6841. R4595
   Oxygen + 2-Oxo acid + Phenylpyruvate <=> 2 CO2 + Carboxylate + Phenylacetic acid

6842. R3422
   Oxygen + Phenylpyruvate + Parapyruvate <=> 2 CO2 + Citramalate + Phenylacetic acid

6843. R4049
   Oxygen + Phenylpyruvate + 4-Methyl-2-oxopentanoate <=> 2 CO2 + Phenylacetic acid + 3-Methylbutanoic acid

6844. R4150
   Oxygen + Phenylpyruvate + 2-Oxohexanoic acid <=> 2 CO2 + Pentanoate + Phenylacetic acid

6845. R4429
   Oxygen + Phenylpyruvate + 3-(4-Hydroxyphenyl)pyruvate <=> 2 CO2 + 4-Hydroxyphenylacetate + Phenylacetic acid

6846. R4472
   Oxygen + Phenylpyruvate + 4-Methylthio-2-oxobutanoic acid <=> 2 CO2 + Phenylacetic acid + 3-(Methylthio)propanoate

6847. R4634
   Oxygen + 2 Phenylpyruvate <=> 2 CO2 + 2 Phenylacetic acid

6848. R4639
   Oxygen + Phenylpyruvate + Indolepyruvate <=> 2 CO2 + Indole-3-acetate + Phenylacetic acid

6849. R4642
   Oxygen + Phenylpyruvate + Oxalureate <=> 2 CO2 + Urea-1-carboxylate + Phenylacetic acid

6850. R4645
   Oxygen + Phenylpyruvate + 5-Guanidino-2-oxopentanoate <=> 2 CO2 + 4-Guanidinobutanoate + Phenylacetic acid

6851. R4654
   Oxygen + Phenylpyruvate + 5-Hydroxyindolepyruvate <=> 2 CO2 + 5-Hydroxyindoleacetate + Phenylacetic acid

6852. R4615
   Oxygen + 2-Oxo acid + 5-Hydroxyindolepyruvate <=> 2 CO2 + Carboxylate + 5-Hydroxyindoleacetate

6853. R4834
   Oxygen + Indolepyruvate + 5-Hydroxyindolepyruvate <=> 2 CO2 + Indole-3-acetate + 5-Hydroxyindoleacetate

6854. R4930
   Oxygen + Oxalureate + 5-Hydroxyindolepyruvate <=> 2 CO2 + Urea-1-carboxylate + 5-Hydroxyindoleacetate

6855. R4960
   Oxygen + 5-Amino-2-oxopentanoic acid + 5-Hydroxyindolepyruvate <=> 2 CO2 + 4-Aminobutanoate + 5-Hydroxyindoleacetate

6856. R4961
   Oxygen + 5-Amino-2-oxopentanoic acid + 3-Phosphonooxypyruvate <=> 2 CO2 + 4-Aminobutanoate + 2-Phosphoglycolate

6857. R4962
   Oxygen + 5-Amino-2-oxopentanoic acid + 6-Amino-2-oxohexanoate <=> 2 CO2 + 4-Aminobutanoate + 5-Aminopentanoate

6858. R4963
   Oxygen + 5-Amino-2-oxopentanoic acid + 4-Hydroxy-2-oxopentanoate <=> 2 CO2 + 4-Aminobutanoate + (R)-3-Hydroxybutanoate

6859. R4965
   Oxygen + 5-Amino-2-oxopentanoic acid + 2-Dehydro-D-galactonate <=> 2 CO2 + 4-Aminobutanoate + D-Xylonate

6860. R4974
   Oxygen + 5-Amino-2-oxopentanoic acid + 4-Hydroxy-4-methyl-2-oxoadipate <=> 2 CO2 + 4-Aminobutanoate + 3-Hydroxy-3-methylglutarate

6861. R4944
   Oxygen + Oxalureate + 4-Hydroxy-4-methyl-2-oxoadipate <=> 2 CO2 + Urea-1-carboxylate + 3-Hydroxy-3-methylglutarate

6862. R5003
   Oxygen + 2-Oxosuccinamate + 4-Hydroxy-4-methyl-2-oxoadipate <=> 2 CO2 + 3-Hydroxy-3-methylglutarate + Monoamide of dicarboxylate

6863. R5031
   Oxygen + 5-Guanidino-2-oxopentanoate + 4-Hydroxy-4-methyl-2-oxoadipate <=> 2 CO2 + 4-Guanidinobutanoate + 3-Hydroxy-3-methylglutarate

6864. R5109
   Oxygen + 3-Phosphonopyruvate + 4-Hydroxy-4-methyl-2-oxoadipate <=> 2 CO2 + 3-Hydroxy-3-methylglutarate + Phosphonoacetate

6865. R5238
   Oxygen + 4-Hydroxy-4-methyl-2-oxoadipate + 5-Hydroxyindolepyruvate <=> 2 CO2 + 3-Hydroxy-3-methylglutarate + 5-Hydroxyindoleacetate

6866. R5256
   Oxygen + 3-Phosphonooxypyruvate + 4-Hydroxy-4-methyl-2-oxoadipate <=> 2 CO2 + 2-Phosphoglycolate + 3-Hydroxy-3-methylglutarate

6867. R5273
   Oxygen + 6-Amino-2-oxohexanoate + 4-Hydroxy-4-methyl-2-oxoadipate <=> 2 CO2 + 5-Aminopentanoate + 3-Hydroxy-3-methylglutarate

6868. R5289
   Oxygen + 4-Hydroxy-2-oxopentanoate + 4-Hydroxy-4-methyl-2-oxoadipate <=> 2 CO2 + (R)-3-Hydroxybutanoate + 3-Hydroxy-3-methylglutarate

6869. R5318
   Oxygen + 2-Dehydro-D-galactonate + 4-Hydroxy-4-methyl-2-oxoadipate <=> 2 CO2 + D-Xylonate + 3-Hydroxy-3-methylglutarate

6870. R5343
   Oxygen + 4-Hydroxy-4-methyl-2-oxoadipate + N-Acetyl-L-2-amino-6-oxopimelate <=> 2 CO2 + 3-Hydroxy-3-methylglutarate + N2-Acetyl-L-aminoadipate

6871. R5344
   Oxygen + L-2-Amino-6-oxoheptanedioate + N-Acetyl-L-2-amino-6-oxopimelate <=> 2 CO2 + L-2-Aminoadipate + N2-Acetyl-L-aminoadipate

6872. R5345
   Oxygen + (1E)-4-Oxobut-1-ene-1,2,4-tricarboxylate + N-Acetyl-L-2-amino-6-oxopimelate <=> 2 CO2 + cis-Aconitate + N2-Acetyl-L-aminoadipate

6873. R5346
   Oxygen + 4-Carboxy-2-oxo-3-hexenedioate + N-Acetyl-L-2-amino-6-oxopimelate <=> 2 CO2 + cis-Aconitate + N2-Acetyl-L-aminoadipate

6874. R5347
   Oxygen + N-Acetyl-L-2-amino-6-oxopimelate + 5-(3'-Carboxy-3'-oxopropyl)-4,6-dihydroxypicolinate <=> 2 CO2 + 5-(2'-Carboxyethyl)-4,6-dihydroxypicolinate + N2-Acetyl-L-aminoadipate

6875. R5481
   2 CO2 + N2-Acetyl-L-aminoadipate + Aluminum acetoacetate <=> Oxygen + 2 Acetoacetate + Acetylpyruvate + N-Acetyl-L-2-amino-6-oxopimelate

6876. R5478
   2 CO2 + Phenylacetic acid + Aluminum acetoacetate <=> Oxygen + 2 Acetoacetate + Phenylpyruvate + Acetylpyruvate

6877. R5479
   2 CO2 + 3-Methylbutanoic acid + Aluminum acetoacetate <=> Oxygen + 2 Acetoacetate + 4-Methyl-2-oxopentanoate + Acetylpyruvate

6878. R5480
   2 CO2 + 3-(Methylthio)propanoate + Aluminum acetoacetate <=> Oxygen + 2 Acetoacetate + 4-Methylthio-2-oxobutanoic acid + Acetylpyruvate

6879. R3418
   Oxygen + 4-Methylthio-2-oxobutanoic acid + Parapyruvate <=> 2 CO2 + Citramalate + 3-(Methylthio)propanoate

6880. R4045
   Oxygen + 4-Methyl-2-oxopentanoate + 4-Methylthio-2-oxobutanoic acid <=> 2 CO2 + 3-Methylbutanoic acid + 3-(Methylthio)propanoate

6881. R4044
   Oxygen + 4-Methyl-2-oxopentanoate + 3-(4-Hydroxyphenyl)pyruvate <=> 2 CO2 + 4-Hydroxyphenylacetate + 3-Methylbutanoic acid

6882. R4145
   Oxygen + 2-Oxohexanoic acid + 3-(4-Hydroxyphenyl)pyruvate <=> 2 CO2 + 4-Hydroxyphenylacetate + Pentanoate

6883. R4425
   Oxygen + 3-(4-Hydroxyphenyl)pyruvate + 4-Methylthio-2-oxobutanoic acid <=> 2 CO2 + 4-Hydroxyphenylacetate + 3-(Methylthio)propanoate

6884. R4434
   Oxygen + Indolepyruvate + 3-(4-Hydroxyphenyl)pyruvate <=> 2 CO2 + 4-Hydroxyphenylacetate + Indole-3-acetate

6885. R4437
   Oxygen + Oxalureate + 3-(4-Hydroxyphenyl)pyruvate <=> 2 CO2 + 4-Hydroxyphenylacetate + Urea-1-carboxylate

6886. R4440
   Oxygen + 3-(4-Hydroxyphenyl)pyruvate + 5-Guanidino-2-oxopentanoate <=> 2 CO2 + 4-Hydroxyphenylacetate + 4-Guanidinobutanoate

6887. R4450
   Oxygen + 3-(4-Hydroxyphenyl)pyruvate + 3-Phosphonooxypyruvate <=> 2 CO2 + 4-Hydroxyphenylacetate + 2-Phosphoglycolate

6888. R4451
   Oxygen + 3-(4-Hydroxyphenyl)pyruvate + 6-Amino-2-oxohexanoate <=> 2 CO2 + 5-Aminopentanoate + 4-Hydroxyphenylacetate

6889. R4494
   Oxygen + 4-Methylthio-2-oxobutanoic acid + 6-Amino-2-oxohexanoate <=> 2 CO2 + 5-Aminopentanoate + 3-(Methylthio)propanoate

6890. R4617
   Oxygen + 2-Oxo acid + 6-Amino-2-oxohexanoate <=> 2 CO2 + Carboxylate + 5-Aminopentanoate

6891. R4656
   Oxygen + Phenylpyruvate + 6-Amino-2-oxohexanoate <=> 2 CO2 + 5-Aminopentanoate + Phenylacetic acid

6892. R4836
   Oxygen + Indolepyruvate + 6-Amino-2-oxohexanoate <=> 2 CO2 + 5-Aminopentanoate + Indole-3-acetate

6893. R4932
   Oxygen + Oxalureate + 6-Amino-2-oxohexanoate <=> 2 CO2 + 5-Aminopentanoate + Urea-1-carboxylate

6894. R5019
   Oxygen + 6-Amino-2-oxohexanoate + 5-Guanidino-2-oxopentanoate <=> 2 CO2 + 5-Aminopentanoate + 4-Guanidinobutanoate

6895. R5097
   Oxygen + 3-Phosphonopyruvate + 6-Amino-2-oxohexanoate <=> 2 CO2 + 5-Aminopentanoate + Phosphonoacetate

6896. R5226
   Oxygen + 6-Amino-2-oxohexanoate + 5-Hydroxyindolepyruvate <=> 2 CO2 + 5-Aminopentanoate + 5-Hydroxyindoleacetate

6897. R5244
   Oxygen + 3-Phosphonooxypyruvate + 6-Amino-2-oxohexanoate <=> 2 CO2 + 5-Aminopentanoate + 2-Phosphoglycolate

6898. R5261
   Oxygen + 2 6-Amino-2-oxohexanoate <=> 2 CO2 + 2 5-Aminopentanoate

6899. R5262
   Oxygen + 6-Amino-2-oxohexanoate + 4-Hydroxy-2-oxopentanoate <=> 2 CO2 + 5-Aminopentanoate + (R)-3-Hydroxybutanoate

6900. R5264
   Oxygen + 6-Amino-2-oxohexanoate + 2-Dehydro-D-galactonate <=> 2 CO2 + 5-Aminopentanoate + D-Xylonate

6901. R5274
   Oxygen + 6-Amino-2-oxohexanoate + L-2-Amino-6-oxoheptanedioate <=> 2 CO2 + 5-Aminopentanoate + L-2-Aminoadipate

6902. R5275
   Oxygen + 6-Amino-2-oxohexanoate + (1E)-4-Oxobut-1-ene-1,2,4-tricarboxylate <=> 2 CO2 + cis-Aconitate + 5-Aminopentanoate

6903. R4085
   Oxygen + 4-Methyl-2-oxopentanoate + (1E)-4-Oxobut-1-ene-1,2,4-tricarboxylate <=> 2 CO2 + cis-Aconitate + 3-Methylbutanoic acid

6904. R4086
   Oxygen + 4-Methyl-2-oxopentanoate + 4-Carboxy-2-oxo-3-hexenedioate <=> 2 CO2 + cis-Aconitate + 3-Methylbutanoic acid

6905. R4186
   Oxygen + 2-Oxohexanoic acid + (1E)-4-Oxobut-1-ene-1,2,4-tricarboxylate <=> 2 CO2 + cis-Aconitate + Pentanoate

6906. R4187
   Oxygen + 2-Oxohexanoic acid + 4-Carboxy-2-oxo-3-hexenedioate <=> 2 CO2 + cis-Aconitate + Pentanoate

6907. R4236
   Oxygen + 2-Oxoglutarate + 4-Carboxy-2-oxo-3-hexenedioate <=> 2 CO2 + Succinate + cis-Aconitate

6908. R4330
   Oxygen + 2-Oxoadipate + (1E)-4-Oxobut-1-ene-1,2,4-tricarboxylate <=> 2 CO2 + cis-Aconitate + Glutarate

6909. R4331
   Oxygen + 2-Oxoadipate + 4-Carboxy-2-oxo-3-hexenedioate <=> 2 CO2 + cis-Aconitate + Glutarate

6910. R4465
   Oxygen + 3-(4-Hydroxyphenyl)pyruvate + (1E)-4-Oxobut-1-ene-1,2,4-tricarboxylate <=> 2 CO2 + cis-Aconitate + 4-Hydroxyphenylacetate

6911. R4466
   Oxygen + 3-(4-Hydroxyphenyl)pyruvate + 4-Carboxy-2-oxo-3-hexenedioate <=> 2 CO2 + cis-Aconitate + 4-Hydroxyphenylacetate

6912. R4508
   Oxygen + 4-Methylthio-2-oxobutanoic acid + (1E)-4-Oxobut-1-ene-1,2,4-tricarboxylate <=> 2 CO2 + cis-Aconitate + 3-(Methylthio)propanoate

6913. R4509
   Oxygen + 4-Methylthio-2-oxobutanoic acid + 4-Carboxy-2-oxo-3-hexenedioate <=> 2 CO2 + cis-Aconitate + 3-(Methylthio)propanoate

6914. R4631
   Oxygen + 2-Oxo acid + (1E)-4-Oxobut-1-ene-1,2,4-tricarboxylate <=> 2 CO2 + Carboxylate + cis-Aconitate

6915. R4632
   Oxygen + 2-Oxo acid + 4-Carboxy-2-oxo-3-hexenedioate <=> 2 CO2 + Carboxylate + cis-Aconitate

6916. R4670
   Oxygen + Phenylpyruvate + (1E)-4-Oxobut-1-ene-1,2,4-tricarboxylate <=> 2 CO2 + cis-Aconitate + Phenylacetic acid

6917. R4671
   Oxygen + Phenylpyruvate + 4-Carboxy-2-oxo-3-hexenedioate <=> 2 CO2 + cis-Aconitate + Phenylacetic acid

6918. R4850
   Oxygen + Indolepyruvate + (1E)-4-Oxobut-1-ene-1,2,4-tricarboxylate <=> 2 CO2 + cis-Aconitate + Indole-3-acetate

6919. R4851
   Oxygen + Indolepyruvate + 4-Carboxy-2-oxo-3-hexenedioate <=> 2 CO2 + cis-Aconitate + Indole-3-acetate

6920. R4946
   Oxygen + Oxalureate + (1E)-4-Oxobut-1-ene-1,2,4-tricarboxylate <=> 2 CO2 + cis-Aconitate + Urea-1-carboxylate

6921. R4947
   Oxygen + Oxalureate + 4-Carboxy-2-oxo-3-hexenedioate <=> 2 CO2 + cis-Aconitate + Urea-1-carboxylate

6922. R4976
   Oxygen + 5-Amino-2-oxopentanoic acid + (1E)-4-Oxobut-1-ene-1,2,4-tricarboxylate <=> 2 CO2 + 4-Aminobutanoate + cis-Aconitate

6923. R4975
   Oxygen + 5-Amino-2-oxopentanoic acid + L-2-Amino-6-oxoheptanedioate <=> 2 CO2 + 4-Aminobutanoate + L-2-Aminoadipate

6924. R4977
   Oxygen + 5-Amino-2-oxopentanoic acid + 4-Carboxy-2-oxo-3-hexenedioate <=> 2 CO2 + 4-Aminobutanoate + cis-Aconitate

6925. R4978
   Oxygen + 5-Amino-2-oxopentanoic acid + 5-(3'-Carboxy-3'-oxopropyl)-4,6-dihydroxypicolinate <=> 2 CO2 + 4-Aminobutanoate + 5-(2'-Carboxyethyl)-4,6-dihydroxypicolinate

6926. R5732
   H2O + Ubiquinone + 5-Amino-2-oxopentanoic acid <=> CO2 + 4-Aminobutanoate + Ubiquinol

6927. R7895
   NADP+|NADP|Nicotinamideadenine dinucleotide phosphate|beta-Nicotinamideadenine dinucleotide phosphate|TPN|Triphosphopyridinenucleotide| + 4-Hydroxybutanoic acid + Isoglutamine <=> NADPH + H+ + 4-Aminobutanoate + 2-Oxoglutaramate

6928. R7938
   NADP+|NADP|Nicotinamideadenine dinucleotide phosphate|beta-Nicotinamideadenine dinucleotide phosphate|TPN|Triphosphopyridinenucleotide| + 4-Hydroxybutanoic acid + N1-(3-Aminopropyl)agmatine <=> NADPH + H+ + 4-Aminobutanoate + Propanoylagmatine

6929. R7924
   NADP+|NADP|Nicotinamideadenine dinucleotide phosphate|beta-Nicotinamideadenine dinucleotide phosphate|TPN|Triphosphopyridinenucleotide| + 2'-Deoxymugineic acid + N1-(3-Aminopropyl)agmatine <=> NADPH + H+ + Propanoylagmatine + Nicotianamine

6930. R7925
   NADP+|NADP|Nicotinamideadenine dinucleotide phosphate|beta-Nicotinamideadenine dinucleotide phosphate|TPN|Triphosphopyridinenucleotide| + 4-Guanidino-1-butanol + N1-(3-Aminopropyl)agmatine <=> NADPH + H+ + Agmatine + Propanoylagmatine

6931. R7600
   H2O + NADP+|NADP|Nicotinamideadenine dinucleotide phosphate|beta-Nicotinamideadenine dinucleotide phosphate|TPN|Triphosphopyridinenucleotide| + N1-(3-Aminopropyl)agmatine <=> NADPH + H+ + Agmatine + 3-Aminopropanal

6932. R7882
   NADP+|NADP|Nicotinamideadenine dinucleotide phosphate|beta-Nicotinamideadenine dinucleotide phosphate|TPN|Triphosphopyridinenucleotide| + Isoglutamine + 4-Guanidino-1-butanol <=> NADPH + H+ + Agmatine + 2-Oxoglutaramate

6933. R7991
   NADP+|NADP|Nicotinamideadenine dinucleotide phosphate|beta-Nicotinamideadenine dinucleotide phosphate|TPN|Triphosphopyridinenucleotide| + L-Ornithine + 4-Guanidino-1-butanol <=> NADPH + H+ + Agmatine + 5-Aminolevulinate

6934. R8022
   NADP+|NADP|Nicotinamideadenine dinucleotide phosphate|beta-Nicotinamideadenine dinucleotide phosphate|TPN|Triphosphopyridinenucleotide| + L-Glutamate + 4-Guanidino-1-butanol <=> NADPH + 2-Oxoglutarate + H+ + Agmatine

6935. R8052
   NADP+|NADP|Nicotinamideadenine dinucleotide phosphate|beta-Nicotinamideadenine dinucleotide phosphate|TPN|Triphosphopyridinenucleotide| + L-Glutamine + 4-Guanidino-1-butanol <=> NADPH + H+ + Agmatine + 4-Oxoglutaramate

6936. R8090
   NADP+|NADP|Nicotinamideadenine dinucleotide phosphate|beta-Nicotinamideadenine dinucleotide phosphate|TPN|Triphosphopyridinenucleotide| + L-Homoserine + 4-Guanidino-1-butanol <=> NADPH + Succinate + H+ + Agmatine

6937. R8121
   NADP+|NADP|Nicotinamideadenine dinucleotide phosphate|beta-Nicotinamideadenine dinucleotide phosphate|TPN|Triphosphopyridinenucleotide| + 5-Aminopentanoate + 4-Guanidino-1-butanol <=> NADPH + H+ + Agmatine + 3-Oxopentanoic acid

6938. R8190
   NADP+|NADP|Nicotinamideadenine dinucleotide phosphate|beta-Nicotinamideadenine dinucleotide phosphate|TPN|Triphosphopyridinenucleotide| + L-2-Aminoadipate + 4-Guanidino-1-butanol <=> NADPH + H+ + Agmatine + 3-Oxoadipate

6939. R8302
   NADP+|NADP|Nicotinamideadenine dinucleotide phosphate|beta-Nicotinamideadenine dinucleotide phosphate|TPN|Triphosphopyridinenucleotide| + (S)-4-Amino-5-oxopentanoate + 4-Guanidino-1-butanol <=> NADPH + H+ + Agmatine + 2,5-Dioxopentanoate

6940. R8527
   H2O + Oxygen + N1-(3-Aminopropyl)agmatine <=> Hydrogen peroxide|H2O2|Oxydol| + Agmatine + 3-Aminopropanal

6941. R9970
   H2O + FAD + N1-(3-Aminopropyl)agmatine <=> Agmatine + FADH2 + 3-Aminopropanal

6942. R27413
   Orthophosphate + Benzoylagmatine <=> Agmatine + Benzoyl phosphate

6943. R27428
   Orthophosphate + Propanoylagmatine <=> Agmatine + Propanoyl phosphate

6944. R27432
   Orthophosphate + Acetylagmatine <=> Agmatine + Acetyl phosphate

6945. R41303
   Acetyl-CoA|Acetylcoenzyme A| + Agmatine <=> CoA|CoenzymeA|CoA-SH| + Acetylagmatine

6946. R2941
   NAD+|NAD|Nicotinamideadenine dinucleotide|DPN|Diphosphopyridinenucleotide|Nadide| + CoA|CoenzymeA|CoA-SH| + (S)-Lactaldehyde <=> NADH|DPNH|Reducednicotinamide adenine dinucleotide| + H+ + Lactoyl-CoA

6947. R1536
   NAD+|NAD|Nicotinamideadenine dinucleotide|DPN|Diphosphopyridinenucleotide|Nadide| + 3-(7'-Methylthio)heptylmalic acid <=> NADH|DPNH|Reducednicotinamide adenine dinucleotide| + CO2 + H+ + 2-Oxo-10-methylthiodecanoic acid

6948. R1581
   NADP+|NADP|Nicotinamideadenine dinucleotide phosphate|beta-Nicotinamideadenine dinucleotide phosphate|TPN|Triphosphopyridinenucleotide| + 3-(7'-Methylthio)heptylmalic acid <=> NADPH + CO2 + H+ + 2-Oxo-10-methylthiodecanoic acid

6949. R6988
   NADH|DPNH|Reducednicotinamide adenine dinucleotide| + Ammonia + H+ + 2-Oxo-10-methylthiodecanoic acid <=> H2O + NAD+|NAD|Nicotinamideadenine dinucleotide|DPN|Diphosphopyridinenucleotide|Nadide| + Hexahomomethionine

6950. R7547
   NADPH + Ammonia + H+ + 2-Oxo-10-methylthiodecanoic acid <=> H2O + NADP+|NADP|Nicotinamideadenine dinucleotide phosphate|beta-Nicotinamideadenine dinucleotide phosphate|TPN|Triphosphopyridinenucleotide| + Hexahomomethionine

6951. R8456
   H2O + Oxygen + Hexahomomethionine <=> Ammonia + Hydrogen peroxide|H2O2|Oxydol| + 2-Oxo-10-methylthiodecanoic acid

6952. R47429
   Pyridoxamine phosphate + 2-Oxo-10-methylthiodecanoic acid <=> Pyridoxal phosphate + Hexahomomethionine

6953. R47589
   S-Adenosyl-L-methionine|S-Adenosylmethionine|AdoMet|SAM| + 2-Oxo-10-methylthiodecanoic acid <=> S-Adenosyl-4-methylthio-2-oxobutanoate + Hexahomomethionine

6954. R47741
   L-Alanine + 2-Oxo-10-methylthiodecanoic acid <=> Pyruvate + Hexahomomethionine

6955. R47899
   2-Oxoglutarate + Hexahomomethionine <=> L-Glutamate + 2-Oxo-10-methylthiodecanoic acid

6956. R48052
   L-Aspartate + 2-Oxo-10-methylthiodecanoic acid <=> Oxaloacetate + Hexahomomethionine

6957. R48208
   Glyoxylate + Hexahomomethionine <=> Glycine + 2-Oxo-10-methylthiodecanoic acid

6958. R48517
   L-Lysine + 2-Oxo-10-methylthiodecanoic acid <=> 6-Amino-2-oxohexanoate + Hexahomomethionine

6959. R48518
   L-Lysine + 2-Oxo-10-methylthiodecanoic acid <=> L-2-Aminoadipate 6-semialdehyde + Hexahomomethionine

6960. R48805
   L-Arginine + 2-Oxo-10-methylthiodecanoic acid <=> 5-Guanidino-2-oxopentanoate + Hexahomomethionine

6961. R48951
   2-Oxoglutaramate + Hexahomomethionine <=> L-Glutamine + 2-Oxo-10-methylthiodecanoic acid

6962. R49096
   L-Serine + 2-Oxo-10-methylthiodecanoic acid <=> Hydroxypyruvate + Hexahomomethionine

6963. R49238
   Aldehyde + Hexahomomethionine <=> Primary amine + 2-Oxo-10-methylthiodecanoic acid

6964. R49386
   L-Methionine + 2-Oxo-10-methylthiodecanoic acid <=> 4-Methylthio-2-oxobutanoic acid + Hexahomomethionine

6965. R4146
   Oxygen + 2-Oxohexanoic acid + 4-Methylthio-2-oxobutanoic acid <=> 2 CO2 + Pentanoate + 3-(Methylthio)propanoate

6966. R4468
   Oxygen + 2 4-Methylthio-2-oxobutanoic acid <=> 2 CO2 + 2 3-(Methylthio)propanoate

6967. R4477
   Oxygen + Indolepyruvate + 4-Methylthio-2-oxobutanoic acid <=> 2 CO2 + Indole-3-acetate + 3-(Methylthio)propanoate

6968. R4480
   Oxygen + Oxalureate + 4-Methylthio-2-oxobutanoic acid <=> 2 CO2 + Urea-1-carboxylate + 3-(Methylthio)propanoate

6969. R4483
   Oxygen + 4-Methylthio-2-oxobutanoic acid + 5-Guanidino-2-oxopentanoate <=> 2 CO2 + 4-Guanidinobutanoate + 3-(Methylthio)propanoate

6970. R4493
   Oxygen + 4-Methylthio-2-oxobutanoic acid + 3-Phosphonooxypyruvate <=> 2 CO2 + 2-Phosphoglycolate + 3-(Methylthio)propanoate

6971. R4495
   Oxygen + 4-Methylthio-2-oxobutanoic acid + 4-Hydroxy-2-oxopentanoate <=> 2 CO2 + (R)-3-Hydroxybutanoate + 3-(Methylthio)propanoate

6972. R4497
   Oxygen + 4-Methylthio-2-oxobutanoic acid + 2-Dehydro-D-galactonate <=> 2 CO2 + D-Xylonate + 3-(Methylthio)propanoate

6973. R3689
   Oxygen + 2-Dehydro-D-galactonate + 2-Oxopimelate <=> 2 CO2 + D-Xylonate + Adipate

6974. R3685
   Oxygen + 3-Phosphonooxypyruvate + 2-Oxopimelate <=> 2 CO2 + 2-Phosphoglycolate + Adipate

6975. R3687
   Oxygen + 4-Hydroxy-2-oxopentanoate + 2-Oxopimelate <=> 2 CO2 + (R)-3-Hydroxybutanoate + Adipate

6976. R3699
   Oxygen + L-2-Amino-6-oxoheptanedioate + 2-Oxopimelate <=> 2 CO2 + L-2-Aminoadipate + Adipate

6977. R3702
   Oxygen + 5-(3'-Carboxy-3'-oxopropyl)-4,6-dihydroxypicolinate + 2-Oxopimelate <=> 2 CO2 + 5-(2'-Carboxyethyl)-4,6-dihydroxypicolinate + Adipate

6978. R3460
   Oxygen + 5-(3'-Carboxy-3'-oxopropyl)-4,6-dihydroxypicolinate + Parapyruvate <=> 2 CO2 + Citramalate + 5-(2'-Carboxyethyl)-4,6-dihydroxypicolinate

6979. R3522
   Oxygen + 5-(3'-Carboxy-3'-oxopropyl)-4,6-dihydroxypicolinate + 4-Methylene-2-oxoglutarate <=> 2 CO2 + Itaconate + 5-(2'-Carboxyethyl)-4,6-dihydroxypicolinate

6980. R3817
   Oxygen + 5-(3'-Carboxy-3'-oxopropyl)-4,6-dihydroxypicolinate + 2-Oxo-4-phenylbutyric acid <=> 2 CO2 + Phenylpropanoate + 5-(2'-Carboxyethyl)-4,6-dihydroxypicolinate

6981. R3802
   Oxygen + 4-Hydroxy-2-oxopentanoate + 2-Oxo-4-phenylbutyric acid <=> 2 CO2 + (R)-3-Hydroxybutanoate + Phenylpropanoate

6982. R3804
   Oxygen + 2-Dehydro-D-galactonate + 2-Oxo-4-phenylbutyric acid <=> 2 CO2 + D-Xylonate + Phenylpropanoate

6983. R3814
   Oxygen + L-2-Amino-6-oxoheptanedioate + 2-Oxo-4-phenylbutyric acid <=> 2 CO2 + L-2-Aminoadipate + Phenylpropanoate

6984. R5717
   H2O + Ubiquinone + 2-Oxo-4-phenylbutyric acid <=> CO2 + Ubiquinol + Phenylpropanoate

6985. R9782
   Oxygen + Phenylpropanoate <=> Hydrogen peroxide|H2O2|Oxydol| + trans-Cinnamate

6986. R5626
   H2O + Oxygen + 2-Propynal <=> Hydrogen peroxide|H2O2|Oxydol| + Propynoate

6987. R5627
   H2O + Oxygen + 3-Oxopropionyl-CoA <=> Hydrogen peroxide|H2O2|Oxydol| + Malonyl-CoA

6988. R5628
   H2O + Oxygen + 2-Methyl-3-hydroxy-5-formylpyridine-4-carboxylate <=> Hydrogen peroxide|H2O2|Oxydol| + 3-Hydroxy-2-methylpyridine-4,5-dicarboxylate

6989. R5629
   H2O + Oxygen + Isopyridoxal <=> Hydrogen peroxide|H2O2|Oxydol| + 3-Hydroxy-4-hydroxymethyl-2-methylpyridine-5-carboxylate

6990. R5630
   H2O + Oxygen + Gibberellin A12 aldehyde <=> Hydrogen peroxide|H2O2|Oxydol| + Gibberellin A12

6991. R5631
   H2O + Oxygen + Adipate semialdehyde <=> Hydrogen peroxide|H2O2|Oxydol| + Adipate

6992. R5632
   H2O + Oxygen + 3-Butyn-1-al <=> Hydrogen peroxide|H2O2|Oxydol| + 3-Butynoate

6993. R5633
   H2O + Oxygen + Salicylaldehyde <=> Hydrogen peroxide|H2O2|Oxydol| + Salicylate

6994. R5634
   H2O + Oxygen + 3,6-Anhydrogalactose <=> Hydrogen peroxide|H2O2|Oxydol| + 3,6-Anhydro-L-galactonate

6995. R1708
   H2O + NAD+|NAD|Nicotinamideadenine dinucleotide|DPN|Diphosphopyridinenucleotide|Nadide| + 3,6-Anhydrogalactose <=> NADH|DPNH|Reducednicotinamide adenine dinucleotide| + H+ + 3,6-Anhydro-L-galactonate

6996. R1764
   H2O + NADP+|NADP|Nicotinamideadenine dinucleotide phosphate|beta-Nicotinamideadenine dinucleotide phosphate|TPN|Triphosphopyridinenucleotide| + 3,6-Anhydrogalactose <=> NADPH + H+ + 3,6-Anhydro-L-galactonate

6997. R12887
   NADPH + Oxygen + H+ + 3,6-Anhydrogalactose <=> H2O + NADP+|NADP|Nicotinamideadenine dinucleotide phosphate|beta-Nicotinamideadenine dinucleotide phosphate|TPN|Triphosphopyridinenucleotide| + 3,6-Anhydro-L-galactonate

6998. R16879
   H2O + NAD+|NAD|Nicotinamideadenine dinucleotide|DPN|Diphosphopyridinenucleotide|Nadide| + 3,6-Anhydro-L-galactonate <=> NADH|DPNH|Reducednicotinamide adenine dinucleotide| + Oxygen + H+ + 3,6-Anhydrogalactose

6999. R1537
   NAD+|NAD|Nicotinamideadenine dinucleotide|DPN|Diphosphopyridinenucleotide|Nadide| + 3-Alkylmalic acid <=> NADH|DPNH|Reducednicotinamide adenine dinucleotide| + CO2 + H+ + Aromatic oxo acid

7000. R1539
   NAD+|NAD|Nicotinamideadenine dinucleotide|DPN|Diphosphopyridinenucleotide|Nadide| + 3-Hydroxyoctanoate <=> NADH|DPNH|Reducednicotinamide adenine dinucleotide| + CO2 + H+ + 2-Heptanone

7001. R1543
   NAD+|NAD|Nicotinamideadenine dinucleotide|DPN|Diphosphopyridinenucleotide|Nadide| + 4alpha-Methylzymosterol-4-carboxylate <=> NADH|DPNH|Reducednicotinamide adenine dinucleotide| + CO2 + H+ + 3-Keto-4-methylzymosterol

7002. R1549
   NAD+|NAD|Nicotinamideadenine dinucleotide|DPN|Diphosphopyridinenucleotide|Nadide| + 5-Dehydro-4-deoxy-D-glucarate <=> NADH|DPNH|Reducednicotinamide adenine dinucleotide| + CO2 + H+ + 5-Hydroxy-2,4-dioxopentanoate

7003. R1102
   NADPH + H+ + 5-Hydroxy-2,4-dioxopentanoate <=> NADP+|NADP|Nicotinamideadenine dinucleotide phosphate|beta-Nicotinamideadenine dinucleotide phosphate|TPN|Triphosphopyridinenucleotide| + 2-Dehydro-3-deoxy-L-arabinonate

7004. R1023
   NADP+|NADP|Nicotinamideadenine dinucleotide phosphate|beta-Nicotinamideadenine dinucleotide phosphate|TPN|Triphosphopyridinenucleotide| + Alditol <=> NADPH + H+ + 2-Hydroxycarbonyl compound

7005. R10586
   Hydrogen peroxide|H2O2|Oxydol| + Alditol <=> 2 H2O + 2-Hydroxycarbonyl compound

7006. R40691
   Acyl-CoA|Acylcoenzyme A| + Glycolate <=> CoA|CoenzymeA|CoA-SH| + CO2 + 2-Hydroxycarbonyl compound

7007. R2942
   NAD+|NAD|Nicotinamideadenine dinucleotide|DPN|Diphosphopyridinenucleotide|Nadide| + CoA|CoenzymeA|CoA-SH| + 3-Hydroxypropanal <=> NADH|DPNH|Reducednicotinamide adenine dinucleotide| + H+ + 3-Hydroxypropionyl-CoA

7008. R1551
   NAD+|NAD|Nicotinamideadenine dinucleotide|DPN|Diphosphopyridinenucleotide|Nadide| + (R)-3-Hydroxybutanoate <=> NADH|DPNH|Reducednicotinamide adenine dinucleotide| + CO2 + H+ + Acetone

7009. R1596
   NADP+|NADP|Nicotinamideadenine dinucleotide phosphate|beta-Nicotinamideadenine dinucleotide phosphate|TPN|Triphosphopyridinenucleotide| + (R)-3-Hydroxybutanoate <=> NADPH + CO2 + H+ + Acetone

7010. R6837
   H2O + NAD+|NAD|Nicotinamideadenine dinucleotide|DPN|Diphosphopyridinenucleotide|Nadide| + Atrazine <=> NADH|DPNH|Reducednicotinamide adenine dinucleotide| + H+ + Acetone + Deisopropylatrazine

7011. R6839
   H2O + NAD+|NAD|Nicotinamideadenine dinucleotide|DPN|Diphosphopyridinenucleotide|Nadide| + Hydroxyatrazine <=> NADH|DPNH|Reducednicotinamide adenine dinucleotide| + H+ + Acetone + Deisopropylhydroxyatrazine

7012. R6840
   H2O + NAD+|NAD|Nicotinamideadenine dinucleotide|DPN|Diphosphopyridinenucleotide|Nadide| + N-Isopropylammelide <=> NADH|DPNH|Reducednicotinamide adenine dinucleotide| + H+ + Acetone + Ammelide

7013. R6844
   H2O + NAD+|NAD|Nicotinamideadenine dinucleotide|DPN|Diphosphopyridinenucleotide|Nadide| + Deethylatrazine <=> NADH|DPNH|Reducednicotinamide adenine dinucleotide| + H+ + Acetone + Deisopropyldeethylatrazine

7014. R6851
   H2O + NAD+|NAD|Nicotinamideadenine dinucleotide|DPN|Diphosphopyridinenucleotide|Nadide| + Isopropylamine <=> NADH|DPNH|Reducednicotinamide adenine dinucleotide| + Ammonia + H+ + Acetone

7015. R6861
   H2O + NAD+|NAD|Nicotinamideadenine dinucleotide|DPN|Diphosphopyridinenucleotide|Nadide| + Isoproterenol <=> NADH|DPNH|Reducednicotinamide adenine dinucleotide| + H+ + Acetone + L-Noradrenaline

7016. R6913
   H2O + NAD+|NAD|Nicotinamideadenine dinucleotide|DPN|Diphosphopyridinenucleotide|Nadide| + Iproniazid <=> NADH|DPNH|Reducednicotinamide adenine dinucleotide| + H+ + Acetone + Isoniazid

7017. R6939
   H2O + NAD+|NAD|Nicotinamideadenine dinucleotide|DPN|Diphosphopyridinenucleotide|Nadide| + Propazine <=> NADH|DPNH|Reducednicotinamide adenine dinucleotide| + H+ + Acetone + Deethylatrazine

7018. R7397
   H2O + NADP+|NADP|Nicotinamideadenine dinucleotide phosphate|beta-Nicotinamideadenine dinucleotide phosphate|TPN|Triphosphopyridinenucleotide| + Atrazine <=> NADPH + H+ + Acetone + Deisopropylatrazine

7019. R7399
   H2O + NADP+|NADP|Nicotinamideadenine dinucleotide phosphate|beta-Nicotinamideadenine dinucleotide phosphate|TPN|Triphosphopyridinenucleotide| + Hydroxyatrazine <=> NADPH + H+ + Acetone + Deisopropylhydroxyatrazine

7020. R7400
   H2O + NADP+|NADP|Nicotinamideadenine dinucleotide phosphate|beta-Nicotinamideadenine dinucleotide phosphate|TPN|Triphosphopyridinenucleotide| + N-Isopropylammelide <=> NADPH + H+ + Acetone + Ammelide

7021. R7404
   H2O + NADP+|NADP|Nicotinamideadenine dinucleotide phosphate|beta-Nicotinamideadenine dinucleotide phosphate|TPN|Triphosphopyridinenucleotide| + Deethylatrazine <=> NADPH + H+ + Acetone + Deisopropyldeethylatrazine

7022. R7411
   H2O + NADP+|NADP|Nicotinamideadenine dinucleotide phosphate|beta-Nicotinamideadenine dinucleotide phosphate|TPN|Triphosphopyridinenucleotide| + Isopropylamine <=> NADPH + Ammonia + H+ + Acetone

7023. R7421
   H2O + NADP+|NADP|Nicotinamideadenine dinucleotide phosphate|beta-Nicotinamideadenine dinucleotide phosphate|TPN|Triphosphopyridinenucleotide| + Isoproterenol <=> NADPH + H+ + Acetone + L-Noradrenaline

7024. R7473
   H2O + NADP+|NADP|Nicotinamideadenine dinucleotide phosphate|beta-Nicotinamideadenine dinucleotide phosphate|TPN|Triphosphopyridinenucleotide| + Iproniazid <=> NADPH + H+ + Acetone + Isoniazid

7025. R7498
   H2O + NADP+|NADP|Nicotinamideadenine dinucleotide phosphate|beta-Nicotinamideadenine dinucleotide phosphate|TPN|Triphosphopyridinenucleotide| + Propazine <=> NADPH + H+ + Acetone + Deethylatrazine

7026. R8964
   H2O + Oxygen + Atrazine <=> Hydrogen peroxide|H2O2|Oxydol| + Acetone + Deisopropylatrazine

7027. R8966
   H2O + Oxygen + Hydroxyatrazine <=> Hydrogen peroxide|H2O2|Oxydol| + Acetone + Deisopropylhydroxyatrazine

7028. R8967
   H2O + Oxygen + N-Isopropylammelide <=> Hydrogen peroxide|H2O2|Oxydol| + Acetone + Ammelide

7029. R8971
   H2O + Oxygen + Deethylatrazine <=> Hydrogen peroxide|H2O2|Oxydol| + Acetone + Deisopropyldeethylatrazine

7030. R8978
   H2O + Oxygen + Isopropylamine <=> Ammonia + Hydrogen peroxide|H2O2|Oxydol| + Acetone

7031. R8997
   H2O + Oxygen + Isoproterenol <=> Hydrogen peroxide|H2O2|Oxydol| + Acetone + L-Noradrenaline

7032. R9108
   H2O + Oxygen + Iproniazid <=> Hydrogen peroxide|H2O2|Oxydol| + Acetone + Isoniazid

7033. R9144
   H2O + Oxygen + Propazine <=> Hydrogen peroxide|H2O2|Oxydol| + Acetone + Deethylatrazine

7034. R10617
   Hydrogen peroxide|H2O2|Oxydol| + Propan-2-ol <=> 2 H2O + Acetone

7035. R11097
   Oxygen + Prenol <=> Acetone + Glycolaldehyde

7036. R11171
   NADH|DPNH|Reducednicotinamide adenine dinucleotide| + Oxygen + H+ + Ipratropium <=> H2O + NAD+|NAD|Nicotinamideadenine dinucleotide|DPN|Diphosphopyridinenucleotide|Nadide| + Acetone + Atropine

7037. R8693
   H2O + Oxygen + Atropine <=> Hydrogen peroxide|H2O2|Oxydol| + Formaldehyde + Norhyoscyamine

7038. R5635
   H2O + Oxygen + 4-Isopropylbenzaldehyde <=> Hydrogen peroxide|H2O2|Oxydol| + p-Cumate

7039. R5637
   H2O + Oxygen + trans-3-Chloroallyl aldehyde <=> Hydrogen peroxide|H2O2|Oxydol| + trans-3-Chloroacrylic acid

7040. R5638
   H2O + Oxygen + 4-Chlorobenzaldehyde <=> Hydrogen peroxide|H2O2|Oxydol| + 4-Chlorobenzoate

7041. R1816
   H2O + NAD+|NAD|Nicotinamideadenine dinucleotide|DPN|Diphosphopyridinenucleotide|Nadide| + 4-Chlorobenzaldehyde <=> NADH|DPNH|Reducednicotinamide adenine dinucleotide| + H+ + 4-Chlorobenzoate

7042. R2104
   H2O + NADP+|NADP|Nicotinamideadenine dinucleotide phosphate|beta-Nicotinamideadenine dinucleotide phosphate|TPN|Triphosphopyridinenucleotide| + 4-Chlorobenzaldehyde <=> NADPH + H+ + 4-Chlorobenzoate

7043. R12920
   NADPH + Oxygen + H+ + 4-Chlorobenzaldehyde <=> H2O + NADP+|NADP|Nicotinamideadenine dinucleotide phosphate|beta-Nicotinamideadenine dinucleotide phosphate|TPN|Triphosphopyridinenucleotide| + 4-Chlorobenzoate

7044. R15036
   NADH|DPNH|Reducednicotinamide adenine dinucleotide| + Oxygen + H+ + 4-Chlorobenzaldehyde <=> H2O + NAD+|NAD|Nicotinamideadenine dinucleotide|DPN|Diphosphopyridinenucleotide|Nadide| + 4-Chlorobenzoate

7045. R17150
   NADPH + Oxygen + H+ + 4-Chlorobenzoate <=> H2O + NADP+|NADP|Nicotinamideadenine dinucleotide phosphate|beta-Nicotinamideadenine dinucleotide phosphate|TPN|Triphosphopyridinenucleotide| + CO2 + 4-Chlorophenol

7046. R12648
   NADH|DPNH|Reducednicotinamide adenine dinucleotide| + Oxygen + H+ + 4-Chlorophenol <=> NAD+|NAD|Nicotinamideadenine dinucleotide|DPN|Diphosphopyridinenucleotide|Nadide| + Cl- + Benzene-1,2,4-triol

7047. R12629
   NADH|DPNH|Reducednicotinamide adenine dinucleotide| + Oxygen + H+ + 3-Chlorophenol <=> NAD+|NAD|Nicotinamideadenine dinucleotide|DPN|Diphosphopyridinenucleotide|Nadide| + Cl- + Benzene-1,2,4-triol

7048. R12651
   NADH|DPNH|Reducednicotinamide adenine dinucleotide| + Oxygen + H+ + 4-Hydroxyaniline <=> NAD+|NAD|Nicotinamideadenine dinucleotide|DPN|Diphosphopyridinenucleotide|Nadide| + Ammonia + Benzene-1,2,4-triol

7049. R12655
   NADH|DPNH|Reducednicotinamide adenine dinucleotide| + Oxygen + H+ + m-Aminophenol <=> NAD+|NAD|Nicotinamideadenine dinucleotide|DPN|Diphosphopyridinenucleotide|Nadide| + Ammonia + Benzene-1,2,4-triol

7050. R12667
   NADH|DPNH|Reducednicotinamide adenine dinucleotide| + Oxygen + H+ + p-Phenolsulfonic acid <=> NAD+|NAD|Nicotinamideadenine dinucleotide|DPN|Diphosphopyridinenucleotide|Nadide| + Sulfite + Benzene-1,2,4-triol

7051. R14067
   NADPH + Oxygen + H+ + Catechol <=> H2O + NADP+|NADP|Nicotinamideadenine dinucleotide phosphate|beta-Nicotinamideadenine dinucleotide phosphate|TPN|Triphosphopyridinenucleotide| + Benzene-1,2,4-triol

7052. R14816
   H2O + NADP+|NADP|Nicotinamideadenine dinucleotide phosphate|beta-Nicotinamideadenine dinucleotide phosphate|TPN|Triphosphopyridinenucleotide| + 1,2,3,5-Tetrahydroxybenzene <=> NADPH + Oxygen + H+ + Benzene-1,2,4-triol

7053. R16302
   NADH|DPNH|Reducednicotinamide adenine dinucleotide| + Oxygen + H+ + Catechol <=> H2O + NAD+|NAD|Nicotinamideadenine dinucleotide|DPN|Diphosphopyridinenucleotide|Nadide| + Benzene-1,2,4-triol

7054. R16609
   NADH|DPNH|Reducednicotinamide adenine dinucleotide| + Oxygen + H+ + Hydroquinone <=> H2O + NAD+|NAD|Nicotinamideadenine dinucleotide|DPN|Diphosphopyridinenucleotide|Nadide| + Benzene-1,2,4-triol

7055. R16778
   NADH|DPNH|Reducednicotinamide adenine dinucleotide| + Oxygen + H+ + Resorcinol <=> H2O + NAD+|NAD|Nicotinamideadenine dinucleotide|DPN|Diphosphopyridinenucleotide|Nadide| + Benzene-1,2,4-triol

7056. R16817
   NADH|DPNH|Reducednicotinamide adenine dinucleotide| + Oxygen + H+ + Benzene-1,2,4-triol <=> H2O + NAD+|NAD|Nicotinamideadenine dinucleotide|DPN|Diphosphopyridinenucleotide|Nadide| + 1,2,3,5-Tetrahydroxybenzene

7057. R14214
   NADPH + Oxygen + H+ + 1,2,3-Trihydroxybenzene <=> H2O + NADP+|NADP|Nicotinamideadenine dinucleotide phosphate|beta-Nicotinamideadenine dinucleotide phosphate|TPN|Triphosphopyridinenucleotide| + 1,2,3,5-Tetrahydroxybenzene

7058. R14623
   NADPH + Oxygen + H+ + Phloroglucinol <=> H2O + NADP+|NADP|Nicotinamideadenine dinucleotide phosphate|beta-Nicotinamideadenine dinucleotide phosphate|TPN|Triphosphopyridinenucleotide| + 1,2,3,5-Tetrahydroxybenzene

7059. R16270
   NADH|DPNH|Reducednicotinamide adenine dinucleotide| + Oxygen + H+ + 1,2,3-Trihydroxybenzene <=> H2O + NAD+|NAD|Nicotinamideadenine dinucleotide|DPN|Diphosphopyridinenucleotide|Nadide| + 1,2,3,5-Tetrahydroxybenzene

7060. R16565
   NADH|DPNH|Reducednicotinamide adenine dinucleotide| + Oxygen + H+ + Phloroglucinol <=> H2O + NAD+|NAD|Nicotinamideadenine dinucleotide|DPN|Diphosphopyridinenucleotide|Nadide| + 1,2,3,5-Tetrahydroxybenzene

7061. R17129
   NADPH + Oxygen + H+ + Gallate <=> H2O + NADP+|NADP|Nicotinamideadenine dinucleotide phosphate|beta-Nicotinamideadenine dinucleotide phosphate|TPN|Triphosphopyridinenucleotide| + CO2 + 1,2,3,5-Tetrahydroxybenzene

7062. R17253
   NADH|DPNH|Reducednicotinamide adenine dinucleotide| + Oxygen + H+ + Gallate <=> H2O + NAD+|NAD|Nicotinamideadenine dinucleotide|DPN|Diphosphopyridinenucleotide|Nadide| + CO2 + 1,2,3,5-Tetrahydroxybenzene

7063. R17770
   2 NADPH + Oxygen + H+ + Phlorisovalerophenone <=> H2O + 2 NADP+|NADP|Nicotinamideadenine dinucleotide phosphate|beta-Nicotinamideadenine dinucleotide phosphate|TPN|Triphosphopyridinenucleotide| + 1,2,3,5-Tetrahydroxybenzene + 3-Methylbutanal

7064. R17962
   2 NADPH + Oxygen + H+ + Maclurin <=> H2O + 2 NADP+|NADP|Nicotinamideadenine dinucleotide phosphate|beta-Nicotinamideadenine dinucleotide phosphate|TPN|Triphosphopyridinenucleotide| + 1,2,3,5-Tetrahydroxybenzene + 3,4-Dihydroxybenzaldehyde